Glycerolipid metabolism in Rhodopseudomonas palustris (strain BisB5)
Subsystem of Path2Models BMID000000140332, a genome-scale metabolic model of Rhodopseudomonas palustris (strain BisB5). It holds 7 reactions and 11 genes.
The model assigns no subsystems; reactions are grouped by the KEGG pathway of their KEGG reaction, so a group may be only a fragment of its pathway. Arrows are two-way because the pipeline did not curate directions.

- H2O + D-glyceraldehyde + NAD(+) <-> 2 H(+) + NADH(2-) + D-glycerate in the intracellular. D-Glyceraldehyde:NAD+ oxidoreductase (EC 1.2.1.3), encoded by RPD_2215.
- a 1,2-diacylglycerol-3-phosphate + CoA <-> 1-acyl-sn-glycerol 3-phosphate + acyl-CoA in the intracellular. acyl-CoA:1-acyl-sn-glycerol-3-phosphate 2-O-acyltransferase (EC 2.3.1.51), encoded by RPD_0946 or RPD_3930.
- CoA + 1-acyl-sn-glycerol 3-phosphate <-> acyl-CoA + sn-glycerol 3-phosphate(2-) in the intracellular. acyl-CoA:sn-glycerol-3-phosphate 1-O-acyltransferase (EC 2.3.1.15), encoded by RPD_2685 or RPD_3030 or MetaCyc_GHDC_2728_MONOMER or MetaCyc_GHDC_3079_MONOMER.
- H(+) + sn-glycerol 3-phosphate(2-) + ADP <-> ATP + alditol in the intracellular. ATP:glycerol 3-phosphotransferase (EC 2.7.1.30), encoded by RPD_3544 or MetaCyc_GHDC_3604_MONOMER.
- H2O + sn-glycerol 3-phosphate(2-) <-> alditol + phosphate in the intracellular. sn-glycerol-3-phosphate phosphohydrolase (EC 3.1.3.21), encoded by RPD_3544.
- H(+) + a 1,2-diacylglycerol-3-phosphate + ADP <-> ATP + 1,2-diacyl-sn-glycerol in the intracellular. ATP:1,2-diacylglycerol 3-phosphotransferase (EC 2.7.1.107), encoded by RPD_2059 or MetaCyc_GHDC_2087_MONOMER.
- 1,2-diacyl-sn-glycerol + phosphate <-> a 1,2-diacylglycerol-3-phosphate + H2O in the intracellular. 1,2-diacyl-sn-glycerol 3-phosphate phosphohydrolase (EC 3.1.3.4, 3.1.3.81), encoded by RPD_2059.

Genes: RPD_0946, RPD_3930, RPD_2685, RPD_3030, MetaCyc_GHDC_2728_MONOMER, MetaCyc_GHDC_3079_MONOMER, RPD_3544, MetaCyc_GHDC_3604_MONOMER, RPD_2215, RPD_2059, MetaCyc_GHDC_2087_MONOMER